Organism: Xylella fastidiosa
Category: Metabolite Pathway / Metabolic
Propagated by homology from SMP0653502

Description:
The metabolism of 1-Acyl-sn-glycero-3-phosphoethanolamine compounds represents a tightly coordinated sequence of biosynthetic and degradative processes that connect lipid metabolism with central carbon pathways such as glycolysis. The pathway typically begins with the formation of glycerol 3-phosphate, generated through the NADPH-dependent reduction of dihydroxyacetone phosphate (DHAP) by glycerol-3-phosphate dehydrogenase, linking the lipid pathway to glycolytic intermediates. This glycerol 3-phosphate then serves as a foundational scaffold for phospholipid biosynthesis. In the first acylation step, glycerol-3-phosphate acyltransferase transfers an acyl group from a corresponding acyl-CoA (such as lauroyl-, myristoyl-, or palmitoyl-CoA) to the sn-1 position, producing a lysophosphatidic acid (LysoPA) species. A second acyl chain, typically unsaturated, is added at the sn-2 position by 1-acylglycerol-3-phosphate O-acyltransferase, forming a fully acylated phosphatidic acid (PA). This PA is then activated by CDP-diglyceride synthetase using cytidine triphosphate (CTP) to yield CDP-diacylglycerol (CDP-DG), a key intermediate in the biosynthesis of phospholipids. Through the action of phosphatidylserine synthase, L-serine is incorporated to form phosphatidylserine (PS), which is subsequently decarboxylated by phosphatidylserine decarboxylase to produce phosphatidylethanolamine (PE). This PE can then undergo N-acylation of its ethanolamine headgroup, catalyzed by phospholipase A1, which transfers an additional acyl group (often saturated) from an acyl-CoA to form 1-Acyl-sn-glycero-3-phosphoethanolamine (N-acyl-PE). At this point, the N-acyl-PE molecule may function as a membrane-associated signaling or structural lipid. However, it can also be routed back into central metabolism. Glycerophosphoryl diester phosphodiesterase hydrolyzes the compound to yield 1-acyl-sn-glycerol 3-phosphate, ethanolamine, and a proton. The liberated ethanolamine is further catabolized by ethanolamine ammonia-lyase, which converts it into acetaldehyde and ammonia. Acetaldehyde is then oxidized by acetaldehyde dehydrogenase in the presence of NAD⁺ and Coenzyme A to form acetyl-CoA, a core metabolic intermediate that feeds directly into the TCA cycle or glycolysis via the acetyl-CoA.

Pathway: 1-Acyl-sn-glycero-3-phosphoglycerol (N-C16:0) metabolism (SMP0682866)